A KEGG organism pathway
Organism: Streptococcus equinus (Prokaryotes > Bacteria > Bacilli > Streptococcus)
Projected from a reference pathway through KEGG orthologs, so not all of it need apply to this organism.
Only part of this genome's gene assignments is listed here. (part 4 of 4)

Further reactions
Nicotinate D-ribonucleoside <=> Nicotinate. Nicotinate D-ribonucleoside + Orthophosphate <=> Nicotinate + alpha-D-Ribose 1-phosphate + H+ (R02295, EC 2.4.2.1). Catalysed by purine-nucleoside phosphorylase: A6J79_07805; purine-nucleoside phosphorylase: deoD.
NAD+ <=> NADP+. ATP + NAD+ <=> ADP + NADP+ (R00104, EC 2.7.1.23). Catalysed by NAD+ kinase: A6J79_10090.
dGDP <=> dGTP. dGTP + Pyruvate <=> dGDP + Phosphoenolpyruvate (R01858, EC 2.7.1.40). Catalysed by pyruvate kinase: pyk.
dGDP <=> dGMP. ATP + dGMP <=> ADP + dGDP (R02090, EC 2.7.4.8). Catalysed by guanylate kinase: A6J79_10015.
dCDP <=> dCMP. ATP + dCMP <=> ADP + dCDP (R01665, EC 2.7.4.25). Catalysed by CMP/dCMP kinase: A6J79_07735.
L-Alanine <=> Pyruvate. L-Alanine + NAD+ + H2O <=> Pyruvate + Ammonia + NADH + H+ (R00396, EC 1.4.1.1). Catalysed by alanine dehydrogenase: ald (A6J79_05715).
L-Alanine <=> D-Alanine (R00401, EC 5.1.1.1). Catalysed by alanine racemase: A6J79_01455.
2,3-Dihydroxytoluene <=> 2-Hydroxy-6-keto-2,4-heptadienoate. 2,3-Dihydroxytoluene + Oxygen <=> 2-Hydroxy-6-keto-2,4-heptadienoate (R04089, EC 1.13.11.2). Catalysed by catechol 2,3-dioxygenase: A6J79_09520.
4-Guanidinobutanamide <=> 4-Guanidinobutanoate. 4-Guanidinobutanamide + H2O <=> 4-Guanidinobutanoate + Ammonia (R03180, EC 3.5.1.4). Catalysed by amidase: A6J79_08240.
Indole <=> L-Tryptophan. L-Serine + Indole <=> L-Tryptophan + H2O (R00674, EC 4.2.1.20). Catalysed by tryptophan synthase alpha chain: A6J79_00590; tryptophan synthase beta chain: trpB.
Pyridoxamine phosphate <=> Pyridoxamine. ATP + Pyridoxamine <=> ADP + Pyridoxamine phosphate (R02493, EC 2.7.1.35). Catalysed by pyridoxine kinase: A6J79_03655, A6J79_09090.
O-Phospho-L-serine <=> L-Cysteine. O-Phospho-L-serine + Hydrogen sulfide <=> L-Cysteine + Orthophosphate (R07274, EC 2.5.1.47). Catalysed by cysteine synthase: cysK.
Thymine <=> Thymidine. Thymidine + Orthophosphate <=> Thymine + 2-Deoxy-D-ribose 1-phosphate (R01570, EC 2.4.2.2). Catalysed by pyrimidine-nucleoside phosphorylase: deoA.
Thymidine <=> dTMP. ATP + Thymidine <=> ADP + dTMP (R01567, EC 2.7.1.21). Catalysed by thymidine kinase: A6J79_09015.
Thymidine <=> dTMP. dTMP + H2O <=> Thymidine + Orthophosphate (R01569, EC 3.1.3.5, 3.1.3.-). Catalysed by 2',3'-cyclic-nucleotide 2'-phosphodiesterase / 3'-nucleotidase / 5'-nucleotidase: A6J79_08225; pyrimidine 5'-nucleotidase: A6J79_09215.
Biotin <=> Biotinyl-5'-AMP. ATP + Biotin <=> Diphosphate + Biotinyl-5'-AMP (R01074, EC 6.3.4.15). Catalysed by BirA family transcriptional regulator, biotin operon repressor / biotin---[acetyl-CoA-carboxylase] ligase: A6J79_07470.
Biotinyl-5'-AMP <=> Holo-[carboxylase]. Biotinyl-5'-AMP + Apo-[carboxylase] <=> AMP + Holo-[carboxylase] (R05145, EC 6.3.4.15). Catalysed by BirA family transcriptional regulator, biotin operon repressor / biotin---[acetyl-CoA-carboxylase] ligase: A6J79_07470.
Urea <=> HCO3-. Urea + 2 H2O <=> HCO3- + 2 Ammonia (R13420, EC 3.5.1.5). Catalysed by urease subunit alpha: ureC (A6J79_04350); urease subunit beta: A6J79_04345; urease subunit gamma: A6J79_04340.
HCO3- <=> CO2. HCO3- + H+ <=> CO2 + H2O (R10092, EC 4.2.1.1). Catalysed by carbonic anhydrase: A6J79_02025; carbonic anhydrase: A6J79_01090.
Starch <=> Dextrin. Starch <=> Dextrin + Maltose (R02112, EC 3.2.1.1). Catalysed by alpha-amylase: A6J79_00180.
Maltodextrin <=> Maltose. Maltodextrin + H2O <=> Maltose (R11262, EC 3.2.1.1). Catalysed by alpha-amylase: A6J79_00180.
Maltose <=> D-Glucose. Amylose + n D-Glucose <=> n Maltose (R05196, EC 2.4.1.25). Catalysed by 4-alpha-glucanotransferase: malQ.
Tetrahydrobiopterin <=> 7,8-Dihydrobiopterin. Tetrahydrobiopterin + NADP+ <=> 7,8-Dihydrobiopterin + NADPH + H+ (R11765, EC 1.5.1.3). Catalysed by dihydrofolate reductase: A6J79_05870.
Reduced FMN <=> FMN. Reduced FMN + NADP+ <=> FMN + NADPH + H+ (R05706, EC 1.5.1.38). Catalysed by FMN reductase (NADPH): A6J79_07640.
Propanoate <=> Propanoyl phosphate. ATP + Propanoate <=> ADP + Propanoyl phosphate (R01353, EC 2.7.2.1). Catalysed by acetate kinase: A6J79_02200.
D-Tagatose 6-phosphate <=> D-Tagatose 1,6-bisphosphate. D-Tagatose 6-phosphate + ATP <=> D-Tagatose 1,6-bisphosphate + ADP (R03236, EC 2.7.1.11). Catalysed by 6-phosphofructokinase 1: pfkA.
D-Tagatose 6-phosphate <=> D-Tagatose 1,6-bisphosphate. CTP + D-Tagatose 6-phosphate <=> CDP + D-Tagatose 1,6-bisphosphate (R03237, EC 2.7.1.11). Catalysed by 6-phosphofructokinase 1: pfkA.
D-Tagatose 6-phosphate <=> D-Tagatose 1,6-bisphosphate. UTP + D-Tagatose 6-phosphate <=> UDP + D-Tagatose 1,6-bisphosphate (R03238, EC 2.7.1.11). Catalysed by 6-phosphofructokinase 1: pfkA.
D-Tagatose 6-phosphate <=> D-Tagatose 1,6-bisphosphate. ITP + D-Tagatose 6-phosphate <=> IDP + D-Tagatose 1,6-bisphosphate (R03239, EC 2.7.1.11). Catalysed by 6-phosphofructokinase 1: pfkA.
myo-Inositol 4-phosphate <=> myo-Inositol. myo-Inositol 4-phosphate + H2O <=> myo-Inositol + Orthophosphate (R01186, EC 3.1.3.25). Catalysed by myo-inositol-1(or 4)-monophosphatase: A6J79_08150.
Glycerone <=> Glycerone phosphate. Phosphoenolpyruvate + Glycerone <=> Pyruvate + Glycerone phosphate (R01012, EC 2.7.1.121). Catalysed by phosphoenolpyruvate---glycerone phosphotransferase subunit DhaK: A6J79_09725; phosphoenolpyruvate---glycerone phosphotransferase subunit DhaL: dhaL (A6J79_09720); phosphoenolpyruvate---glycerone phosphotransferase subunit DhaM: A6J79_09715.
3,4-Dihydroxymandelaldehyde <=> 3,4-Dihydroxyphenylethyleneglycol. 3,4-Dihydroxyphenylethyleneglycol + NAD+ <=> 3,4-Dihydroxymandelaldehyde + NADH + H+ (R04880, EC 1.1.1.1). Catalysed by acetaldehyde dehydrogenase / alcohol dehydrogenase: A6J79_02320; alcohol dehydrogenase, propanol-preferring: A6J79_08630.
3'-Phosphoadenylyl sulfate <=> Adenylyl sulfate. 3'-Phosphoadenylyl sulfate + H2O <=> Adenylyl sulfate + Orthophosphate (R00508, EC 3.1.3.7). Catalysed by bifunctional oligoribonuclease and PAP phosphatase NrnA: A6J79_09030.
UDP-L-arabinose <=> UDP-L-arabinofuranose (R09009, EC 5.4.99.9). Catalysed by UDP-galactopyranose mutase: glf.
Raffinose <=> Melibiose. Raffinose + H2O <=> Melibiose + D-Fructose (R02410, EC 3.2.1.26). Catalysed by beta-fructofuranosidase: A6J79_01500.
Stachyose <=> D-Gal alpha 1->6D-Gal alpha 1->6D-Glucose. Stachyose + H2O <=> D-Gal alpha 1->6D-Gal alpha 1->6D-Glucose + D-Fructose (R03635, EC 3.2.1.26). Catalysed by beta-fructofuranosidase: A6J79_01500.
sn-Glycerol 3-phosphate <=> Glycerone phosphate. sn-Glycerol 3-phosphate + NAD+ <=> Glycerone phosphate + NADH + H+ (R00842, EC 1.1.1.94). Catalysed by glycerol-3-phosphate dehydrogenase (NAD(P)+): A6J79_02070.
sn-Glycerol 3-phosphate <=> Glycerone phosphate. sn-Glycerol 3-phosphate + NADP+ <=> Glycerone phosphate + NADPH + H+ (R00844, EC 1.1.1.94). Catalysed by glycerol-3-phosphate dehydrogenase (NAD(P)+): A6J79_02070.
sn-Glycerol 3-phosphate <=> 1-Acyl-sn-glycerol 3-phosphate. Acyl phosphate + sn-Glycerol 3-phosphate <=> 1-Acyl-sn-glycerol 3-phosphate + Orthophosphate (R12241, EC 2.3.1.275). Catalysed by acyl phosphate:glycerol-3-phosphate acyltransferase: A6J79_05905.
1,2-Diacyl-sn-glycerol <=> Phosphatidate. ATP + 1,2-Diacyl-sn-glycerol <=> ADP + Phosphatidate (R02240, EC 2.7.1.107). Catalysed by diacylglycerol kinase (ATP): A6J79_00415.
Diglucosyldiacylglycerol <=> Glycerophosphoglycoglycerolipid. Phosphatidylglycerol + Diglucosyldiacylglycerol <=> 1,2-Diacyl-sn-glycerol + Glycerophosphoglycoglycerolipid (R05081, EC 2.7.8.20). Catalysed by lipoteichoic acid synthase: A6J79_06160.
1,2-Diacyl-sn-glycerol <=> 1,2-Diacyl-3-alpha-D-glucosyl-sn-glycerol. UDP-glucose + 1,2-Diacyl-sn-glycerol <=> UDP + 1,2-Diacyl-3-alpha-D-glucosyl-sn-glycerol (R10850, EC 2.4.1.337). Catalysed by 1,2-diacylglycerol 3-alpha-glucosyltransferase: A6J79_05805.
1,2-Diacyl-3-alpha-D-glucosyl-sn-glycerol <=> alpha-Kojibiosyldiacylglycerol. UDP-glucose + 1,2-Diacyl-3-alpha-D-glucosyl-sn-glycerol <=> UDP + alpha-Kojibiosyldiacylglycerol (R05164, EC 2.4.1.208). Catalysed by 1,2-diacylglycerol-3-alpha-glucose alpha-1,2-glucosyltransferase: A6J79_05800.
alpha-Kojibiosyldiacylglycerol <=> Glycerophosphoglycoglycerolipid. Phosphatidylglycerol + alpha-Kojibiosyldiacylglycerol <=> 1,2-Diacyl-sn-glycerol + Glycerophosphoglycoglycerolipid (R10849, EC 2.7.8.20). Catalysed by lipoteichoic acid synthase: A6J79_06160.
N-Acetyl-D-glucosamine 6-phosphate <=> D-Glucosamine 6-phosphate. N-Acetyl-D-glucosamine 6-phosphate + H2O <=> D-Glucosamine 6-phosphate + Acetate (R02059, EC 3.5.1.25). Catalysed by N-acetylglucosamine-6-phosphate deacetylase: nagA (A6J79_05440).
CDP-diacylglycerol <=> Phosphatidylglycerophosphate. CDP-diacylglycerol + sn-Glycerol 3-phosphate <=> CMP + Phosphatidylglycerophosphate (R01801, EC 2.7.8.5). Catalysed by CDP-diacylglycerol---glycerol-3-phosphate 3-phosphatidyltransferase: pgsA (A6J79_02820).
Cardiolipin <=> Phosphatidylglycerol. 2 Phosphatidylglycerol <=> Cardiolipin + Glycerol (R07390, EC 2.7.8.-). Catalysed by cardiolipin synthase A/B: cls (A6J79_09195), cls (A6J79_09205).
D-Glucose 6-phosphate <=> D-Glucose. ATP + D-Glucose <=> ADP + D-Glucose 6-phosphate (R00299, EC 2.7.1.2). Catalysed by glucokinase: A6J79_06785.
D-Glucose 6-phosphate <=> D-Fructose 6-phosphate (R00771, EC 5.3.1.9). Catalysed by glucose-6-phosphate isomerase: A6J79_03925.
Cys-Gly <=> Glycine + L-Cysteine. Cys-Gly + H2O <=> L-Cysteine + Glycine (R00899, EC 3.4.11.2). Catalysed by aminopeptidase N: A6J79_08110.
R-S-Cysteinylglycine <=> S-Substituted L-cysteine. R-S-Cysteinylglycine + H2O <=> S-Substituted L-cysteine + Glycine (R04951, EC 3.4.11.2). Catalysed by aminopeptidase N: A6J79_08110.
Glutathione disulfide <=> Glutathione. 2 Glutathione + NADP+ <=> Glutathione disulfide + NADPH + H+ (R00115, EC 1.8.1.7). Catalysed by glutathione reductase (NADPH): A6J79_04910.
Glutathione disulfide <=> Glutathione. Hydrogen peroxide + 2 Glutathione <=> Glutathione disulfide + 2 H2O (R00274, EC 1.11.1.9). Catalysed by glutathione peroxidase: A6J79_09500.
L-Asparagine <=> L-Aspartate. ATP + L-Aspartate + Ammonia <=> AMP + Diphosphate + L-Asparagine (R00483, EC 6.3.1.1). Catalysed by aspartate--ammonia ligase: A6J79_04805.
L-Asparagine <=> L-Aspartate. L-Asparagine + H2O <=> L-Aspartate + Ammonia (R00485, EC 3.5.1.1). Catalysed by L-asparaginase: A6J79_01425.
ITP <=> IMP. ITP + H2O <=> IMP + Diphosphate (R00720, EC 3.6.1.66). Catalysed by XTP/dITP diphosphohydrolase: A6J79_04250.
ITP <=> IDP. ATP + IDP <=> ADP + ITP (R00722, EC 2.7.4.6). Catalysed by nucleoside-diphosphate kinase: A6J79_08520.
Ethanol <=> Acetaldehyde. Ethanol + NAD+ <=> Acetaldehyde + NADH + H+ (R00754, EC 1.1.1.1). Catalysed by acetaldehyde dehydrogenase / alcohol dehydrogenase: A6J79_02320; alcohol dehydrogenase, propanol-preferring: A6J79_08630.
ADP-ribose <=> D-Ribose 5-phosphate. ADP-ribose + H2O <=> AMP + D-Ribose 5-phosphate (R01054, EC 3.6.1.13, 3.6.1.-). Catalysed by ADP-ribose diphosphatase: A6J79_05780.
Butanal <=> Butanoyl-CoA. Butanal + CoA + NAD+ <=> Butanoyl-CoA + NADH + H+ (R01172, EC 1.2.1.10). Catalysed by acetaldehyde dehydrogenase / alcohol dehydrogenase: A6J79_02320.
O-Acetyl-L-homoserine <=> L-Homocysteine. O-Acetyl-L-homoserine + Hydrogen sulfide <=> L-Homocysteine + Acetate (R01287, EC 2.5.1.49). Catalysed by O-acetylhomoserine (thiol)-lyase: A6J79_08200.
L-Asparagine <=> 2-Oxosuccinamate. L-Asparagine + 2-Oxo acid <=> 2-Oxosuccinamate + L-Amino acid (R01346, EC 2.6.1.14). Catalysed by asparagine---oxo-acid transaminase: A6J79_08775.
2-Oxosuccinamate <=> Oxaloacetate. 2-Oxosuccinamate + H2O <=> Oxaloacetate + Ammonia (R00348, EC 3.5.1.3). Catalysed by omega-amidase: A6J79_05200.
Deoxycytidine <=> dCMP. dCMP + H2O <=> Deoxycytidine + Orthophosphate (R01664, EC 3.1.3.5, 3.1.3.-). Catalysed by 2',3'-cyclic-nucleotide 2'-phosphodiesterase / 3'-nucleotidase / 5'-nucleotidase: A6J79_08225; pyrimidine 5'-nucleotidase: A6J79_09215.
(R)-S-Lactoylglutathione <=> (R)-Lactate. (R)-S-Lactoylglutathione + H2O <=> Glutathione + (R)-Lactate (R01736, EC 3.1.2.6). Catalysed by hydroxyacylglutathione hydrolase: A6J79_08790.
O-Acetyl-L-homoserine <=> L-Homoserine. Acetyl-CoA + L-Homoserine <=> CoA + O-Acetyl-L-homoserine (R01776, EC 2.3.1.31). Catalysed by homoserine O-succinyltransferase/O-acetyltransferase: A6J79_07220.
O-Acetyl-L-homoserine <=> L-Homocysteine. O-Acetyl-L-homoserine + Thiosulfate + Thioredoxin + H+ <=> L-Homocysteine + Sulfite + Thioredoxin disulfide + Acetate (R02026). Catalysed by cystathionine gamma-synthase: A6J79_04635; O-acetylhomoserine (thiol)-lyase: A6J79_08200.
Nicotinamide-beta-riboside <=> Nicotinamide. Nicotinamide-beta-riboside + Orthophosphate <=> Nicotinamide + alpha-D-Ribose 1-phosphate (R02294, EC 2.4.2.1). Catalysed by purine-nucleoside phosphorylase: A6J79_07805; purine-nucleoside phosphorylase: deoD.
Nicotinamide-beta-riboside <=> Nicotinamide D-ribonucleotide. Nicotinamide D-ribonucleotide + H2O <=> Nicotinamide-beta-riboside + Orthophosphate (R02323, EC 3.1.3.5). Catalysed by 2',3'-cyclic-nucleotide 2'-phosphodiesterase / 3'-nucleotidase / 5'-nucleotidase: A6J79_08225.
Nicotinamide D-ribonucleotide <=> NAD+. ATP + Nicotinamide D-ribonucleotide <=> Diphosphate + NAD+ (R00137, EC 2.7.7.1, 2.7.7.18). Catalysed by nicotinate-nucleotide adenylyltransferase: nadD; HTH-type transcriptional regulator, transcriptional repressor of NAD biosynthesis genes: A6J79_05000.
Nicotinamide-beta-riboside <=> Nicotinamide D-ribonucleotide. ATP + Nicotinamide-beta-riboside <=> ADP + Nicotinamide D-ribonucleotide (R02324, EC 2.7.1.22). Catalysed by HTH-type transcriptional regulator, transcriptional repressor of NAD biosynthesis genes: A6J79_05000.
Deoxycytidine <=> Deoxyuridine. Deoxycytidine + H2O <=> Deoxyuridine + Ammonia (R02485, EC 3.5.4.5). Catalysed by cytidine deaminase: A6J79_08815.
Deoxyuridine <=> dUMP. ATP + Deoxyuridine <=> ADP + dUMP (R02099, EC 2.7.1.21). Catalysed by thymidine kinase: A6J79_09015.
Deoxyuridine <=> dUMP. dUMP + H2O <=> Deoxyuridine + Orthophosphate (R02102, EC 3.1.3.5, 3.1.3.-). Catalysed by 2',3'-cyclic-nucleotide 2'-phosphodiesterase / 3'-nucleotidase / 5'-nucleotidase: A6J79_08225; pyrimidine 5'-nucleotidase: A6J79_09215.
Deoxyuridine <=> Uracil. Deoxyuridine + Orthophosphate <=> Uracil + 2-Deoxy-D-ribose 1-phosphate (R02484, EC 2.4.2.2, 2.4.2.1). Catalysed by pyrimidine-nucleoside phosphorylase: deoA; purine-nucleoside phosphorylase: A6J79_07805; purine-nucleoside phosphorylase: deoD.
(R)-S-Lactoylglutathione <=> Methylglyoxal. (R)-S-Lactoylglutathione <=> Glutathione + Methylglyoxal (R02530, EC 4.4.1.5). Catalysed by lactoylglutathione lyase: gloA (A6J79_00135).
beta-D-Fructose 6-phosphate <=> alpha-D-Glucose 6-phosphate. alpha-D-Glucose 6-phosphate <=> beta-D-Fructose 6-phosphate (R02740, EC 5.3.1.9). Catalysed by glucose-6-phosphate isomerase: A6J79_03925.
2-Deoxy-D-ribose 1-phosphate <=> 2-Deoxy-D-ribose 5-phosphate (R02749, EC 5.4.2.7). Catalysed by phosphopentomutase: A6J79_07795.
2-Deoxy-D-ribose 5-phosphate <=> D-Glyceraldehyde 3-phosphate. 2-Deoxy-D-ribose 5-phosphate <=> D-Glyceraldehyde 3-phosphate + Acetaldehyde (R01066, EC 4.1.2.4). Catalysed by deoxyribose-phosphate aldolase: deoC (A6J79_08820).
3-Oxoacyl-[acyl-carrier protein] <=> (3R)-3-Hydroxyacyl-[acyl-carrier protein]. (3R)-3-Hydroxyacyl-[acyl-carrier protein] + NADP+ <=> 3-Oxoacyl-[acyl-carrier protein] + NADPH + H+ (R02767, EC 1.1.1.100). Catalysed by 3-oxoacyl-[acyl-carrier protein] reductase: fabG.
(3R)-3-Hydroxyacyl-[acyl-carrier protein] <=> trans-2,3-Dehydroacyl-[acyl-carrier protein]. (3R)-3-Hydroxyacyl-[acyl-carrier protein] <=> trans-2,3-Dehydroacyl-[acyl-carrier protein] + H2O (R10208, EC 4.2.1.59). Catalysed by 3-hydroxyacyl-[acyl-carrier-protein] dehydratase: fabZ.
UDP-N-acetylmuramoyl-L-alanine <=> UDP-N-acetylmuramoyl-L-alanyl-D-glutamate. ATP + UDP-N-acetylmuramoyl-L-alanine + D-Glutamate <=> ADP + Orthophosphate + UDP-N-acetylmuramoyl-L-alanyl-D-glutamate (R02783, EC 6.3.2.9). Catalysed by UDP-N-acetylmuramoylalanine--D-glutamate ligase: A6J79_06800.
UDP-N-acetylmuramoyl-L-alanyl-D-glutamate <=> UDP-N-acetylmuramoyl-L-alanyl-gamma-D-glutamyl-L-lysine. ATP + UDP-N-acetylmuramoyl-L-alanyl-D-glutamate + L-Lysine <=> ADP + Orthophosphate + UDP-N-acetylmuramoyl-L-alanyl-gamma-D-glutamyl-L-lysine (R02786, EC 6.3.2.7). Catalysed by UDP-N-acetylmuramoyl-L-alanyl-D-glutamate-L-lysine ligase: murE (A6J79_04620).
UDP-N-acetylmuramoyl-L-alanyl-gamma-D-glutamyl-L-lysine <=> UDPMurNAc(oyl-L-Ala-D-gamma-Glu-L-Lys-D-Ala-D-Ala). ATP + UDP-N-acetylmuramoyl-L-alanyl-gamma-D-glutamyl-L-lysine + D-Alanyl-D-alanine <=> ADP + Orthophosphate + UDPMurNAc(oyl-L-Ala-D-gamma-Glu-L-Lys-D-Ala-D-Ala) (R04573, EC 6.3.2.10). Catalysed by UDP-N-acetylmuramoyl-tripeptide--D-alanyl-D-alanine ligase: A6J79_00530.
UDPMurNAc(oyl-L-Ala-D-gamma-Glu-L-Lys-D-Ala-D-Ala) <=> MurAc(oyl-L-Ala-D-gamma-Glu-L-Lys-D-Ala-D-Ala)-diphospho-undecaprenol. UDPMurNAc(oyl-L-Ala-D-gamma-Glu-L-Lys-D-Ala-D-Ala) + di-trans,poly-cis-Undecaprenyl phosphate <=> UMP + MurAc(oyl-L-Ala-D-gamma-Glu-L-Lys-D-Ala-D-Ala)-diphospho-undecaprenol (R05629, EC 2.7.8.13). Catalysed by phospho-N-acetylmuramoyl-pentapeptide-transferase: A6J79_01275.
MurAc(oyl-L-Ala-D-gamma-Glu-L-Lys-D-Ala-D-Ala)-diphospho-undecaprenol <=> Undecaprenyl-diphospho-N-acetylmuramoyl-(N-acetylglucosamine)-L-alanyl-gamma-D-glutamyl-L-lysyl-D-alanyl-D-alanine. MurAc(oyl-L-Ala-D-gamma-Glu-L-Lys-D-Ala-D-Ala)-diphospho-undecaprenol + UDP-N-acetyl-alpha-D-glucosamine <=> Undecaprenyl-diphospho-N-acetylmuramoyl-(N-acetylglucosamine)-L-alanyl-gamma-D-glutamyl-L-lysyl-D-alanyl-D-alanine + UDP (R05662, EC 2.4.1.227). Catalysed by UDP-N-acetylglucosamine--N-acetylmuramyl-(pentapeptide) pyrophosphoryl-undecaprenol N-acetylglucosamine transferase: A6J79_06805.
Undecaprenyl-diphospho-N-acetylmuramoyl-(N-acetylglucosamine)-L-alanyl-gamma-D-glutamyl-L-lysyl-D-alanyl-D-alanine <=> Undecaprenyl-diphospho-N-acetylmuramoyl-(N-acetylglucosamine)-L-alanyl-D-isoglutaminyl-L-lysyl-D-alanyl-D-alanine. ATP + Undecaprenyl-diphospho-N-acetylmuramoyl-(N-acetylglucosamine)-L-alanyl-gamma-D-glutamyl-L-lysyl-D-alanyl-D-alanine + Ammonia <=> ADP + Orthophosphate + Undecaprenyl-diphospho-N-acetylmuramoyl-(N-acetylglucosamine)-L-alanyl-D-isoglutaminyl-L-lysyl-D-alanyl-D-alanine (R05030, EC 6.3.5.13). Catalysed by lipid II isoglutaminyl synthase (glutamine-hydrolysing): A6J79_06950; lipid II isoglutaminyl synthase (glutamine-hydrolysing): A6J79_06955.
Undecaprenyl-diphospho-N-acetylmuramoyl-(N-acetylglucosamine)-L-alanyl-gamma-D-glutamyl-L-lysyl-D-alanyl-D-alanine <=> Undecaprenyl-diphospho-N-acetylmuramoyl-(N-acetylglucosamine)-L-alanyl-gamma-D-glutamyl-L-lysyl-(L-alanyl)-D-alanyl-D-alanine. L-Alanyl-tRNA + Undecaprenyl-diphospho-N-acetylmuramoyl-(N-acetylglucosamine)-L-alanyl-gamma-D-glutamyl-L-lysyl-D-alanyl-D-alanine <=> tRNA(Ala) + Undecaprenyl-diphospho-N-acetylmuramoyl-(N-acetylglucosamine)-L-alanyl-gamma-D-glutamyl-L-lysyl-(L-alanyl)-D-alanyl-D-alanine (R08779, EC 2.3.2.10). Catalysed by serine/alanine adding enzyme: A6J79_07615.
XTP <=> Xanthosine 5'-phosphate. XTP + H2O <=> Xanthosine 5'-phosphate + Diphosphate (R02720, EC 3.6.1.66). Catalysed by XTP/dITP diphosphohydrolase: A6J79_04250.
Pantetheine <=> Pantetheine 4'-phosphate. ATP + Pantetheine <=> ADP + Pantetheine 4'-phosphate (R02971, EC 2.7.1.33). Catalysed by type I pantothenate kinase: A6J79_08835.
3-Mercaptolactate <=> Mercaptopyruvate. 3-Mercaptolactate + NAD+ <=> Mercaptopyruvate + NADH + H+ (R03104, EC 1.1.1.27). Catalysed by L-lactate dehydrogenase: A6J79_06200, A6J79_09070.
UDP-N-acetylmuramoyl-L-alanine <=> UDP-N-acetylmuramate. ATP + UDP-N-acetylmuramate + L-Alanine <=> ADP + Orthophosphate + UDP-N-acetylmuramoyl-L-alanine (R03193, EC 6.3.2.8). Catalysed by UDP-N-acetylmuramate--alanine ligase: A6J79_04180.
O-Acetyl-L-homoserine <=> L-Cystathionine. O-Acetyl-L-homoserine + L-Cysteine <=> L-Cystathionine + Acetate (R03217, EC 2.5.1.48). Catalysed by cystathionine gamma-synthase: A6J79_04635.
2',3'-Cyclic AMP <=> 3'-AMP. 2',3'-Cyclic AMP + H2O <=> 3'-AMP (R03537, EC 3.1.4.16). Catalysed by 2',3'-cyclic-nucleotide 2'-phosphodiesterase / 3'-nucleotidase: A6J79_03745; 2',3'-cyclic-nucleotide 2'-phosphodiesterase / 3'-nucleotidase / 5'-nucleotidase: A6J79_08225.
3'-AMP <=> Adenosine. 3'-AMP + H2O <=> Adenosine + Orthophosphate (R01562, EC 3.1.3.6). Catalysed by 2',3'-cyclic-nucleotide 2'-phosphodiesterase / 3'-nucleotidase: A6J79_03745; 2',3'-cyclic-nucleotide 2'-phosphodiesterase / 3'-nucleotidase / 5'-nucleotidase: A6J79_08225.
2',3'-Cyclic UMP <=> 3'-UMP. 2',3'-Cyclic UMP + H2O <=> 3'-UMP (R03538, EC 3.1.4.16). Catalysed by 2',3'-cyclic-nucleotide 2'-phosphodiesterase / 3'-nucleotidase: A6J79_03745; 2',3'-cyclic-nucleotide 2'-phosphodiesterase / 3'-nucleotidase / 5'-nucleotidase: A6J79_08225.
3'-UMP <=> Uridine. 3'-UMP + H2O <=> Uridine + Orthophosphate (R01877, EC 3.1.3.6). Catalysed by 2',3'-cyclic-nucleotide 2'-phosphodiesterase / 3'-nucleotidase: A6J79_03745; 2',3'-cyclic-nucleotide 2'-phosphodiesterase / 3'-nucleotidase / 5'-nucleotidase: A6J79_08225.
Carbamate <=> Carbamoyl phosphate. ATP + Carbamate <=> ADP + Carbamoyl phosphate (R01395, EC 6.3.5.5). Catalysed by carbamoyl-phosphate synthase large subunit: A6J79_05560; carbamoyl-phosphate synthase small subunit: A6J79_05555.
L-Selenocysteine <=> L-Alanine + Hydrogen selenide. L-Selenocysteine + Reduced acceptor <=> Hydrogen selenide + L-Alanine + Acceptor (R03599, EC 4.4.1.16). Catalysed by cysteine desulfurase / selenocysteine lyase: A6J79_03865.
Phylloquinone <=> Phylloquinol. Phylloquinone + NADH + H+ <=> Phylloquinol + NAD+ (R03816, EC 1.6.5.2). Catalysed by NAD(P)H dehydrogenase (quinone): A6J79_01940; NAD(P)H dehydrogenase (quinone): A6J79_08475.
Glutaminyl-tRNA <=> L-Glutamyl-tRNA(Gln). Glutaminyl-tRNA + L-Glutamate + Orthophosphate + ADP <=> L-Glutamyl-tRNA(Gln) + L-Glutamine + ATP + H2O (R03905, EC 6.3.5.7). Catalysed by aspartyl-tRNA(Asn)/glutamyl-tRNA(Gln) amidotransferase subunit A: gatA (A6J79_00925); aspartyl-tRNA(Asn)/glutamyl-tRNA(Gln) amidotransferase subunit B: A6J79_00920; aspartyl-tRNA(Asn)/glutamyl-tRNA(Gln) amidotransferase subunit C: A6J79_00930.
L-Glutamyl-tRNA(Gln) <=> L-Glutamate. ATP + L-Glutamate + tRNA(Gln) <=> AMP + Diphosphate + L-Glutamyl-tRNA(Gln) (R03651, EC 6.1.1.24). Catalysed by nondiscriminating glutamyl-tRNA synthetase: A6J79_02000.
2',3'-Cyclic CMP <=> 3'-CMP. 2',3'-Cyclic CMP + H2O <=> 3'-CMP (R03929, EC 3.1.4.16). Catalysed by 2',3'-cyclic-nucleotide 2'-phosphodiesterase / 3'-nucleotidase: A6J79_03745; 2',3'-cyclic-nucleotide 2'-phosphodiesterase / 3'-nucleotidase / 5'-nucleotidase: A6J79_08225.
3'-CMP <=> Cytidine. 3'-CMP + H2O <=> Cytidine + Orthophosphate (R02370, EC 3.1.3.6). Catalysed by 2',3'-cyclic-nucleotide 2'-phosphodiesterase / 3'-nucleotidase: A6J79_03745; 2',3'-cyclic-nucleotide 2'-phosphodiesterase / 3'-nucleotidase / 5'-nucleotidase: A6J79_08225.
L-Selenocysteine <=> L-Selenocystathionine. O-Phosphorylhomoserine + L-Selenocysteine <=> L-Selenocystathionine + Orthophosphate (R04944, EC 2.5.1.48). Catalysed by cystathionine gamma-synthase: A6J79_04635.
L-Selenocystathionine <=> Selenohomocysteine. L-Selenocystathionine + H2O <=> Selenohomocysteine + Ammonia + Pyruvate (R04941, EC 4.4.1.13). Catalysed by cysteine-S-conjugate beta-lyase: A6J79_04640.
Selenohomocysteine <=> L-Selenomethionine. Selenohomocysteine + 5-Methyltetrahydropteroyltri-L-glutamate <=> L-Selenomethionine + Tetrahydropteroyltri-L-glutamate (R09365, EC 2.1.1.14). Catalysed by 5-methyltetrahydropteroyltriglutamate--homocysteine methyltransferase: A6J79_08885.
L-Selenomethionine <=> Selenomethionyl-tRNA(Met). ATP + L-Selenomethionine + tRNA(Met) <=> AMP + Diphosphate + Selenomethionyl-tRNA(Met) (R04773, EC 6.1.1.10). Catalysed by methionyl-tRNA synthetase: A6J79_05100.
L-Selenocysteine <=> L-Selenocystathionine. O-Succinyl-L-homoserine + L-Selenocysteine <=> L-Selenocystathionine + Succinate (R04946, EC 2.5.1.48). Catalysed by cystathionine gamma-synthase: A6J79_04635.
2',3'-Cyclic GMP <=> Guanosine 3'-phosphate. 2',3'-Cyclic GMP + H2O <=> Guanosine 3'-phosphate (R05135, EC 3.1.4.16). Catalysed by 2',3'-cyclic-nucleotide 2'-phosphodiesterase / 3'-nucleotidase: A6J79_03745; 2',3'-cyclic-nucleotide 2'-phosphodiesterase / 3'-nucleotidase / 5'-nucleotidase: A6J79_08225.
Guanosine 3'-phosphate <=> Guanosine. Guanosine 3'-phosphate + H2O <=> Guanosine + Orthophosphate (R02148, EC 3.1.3.6). Catalysed by 2',3'-cyclic-nucleotide 2'-phosphodiesterase / 3'-nucleotidase: A6J79_03745; 2',3'-cyclic-nucleotide 2'-phosphodiesterase / 3'-nucleotidase / 5'-nucleotidase: A6J79_08225.
trans-3-Chloroallyl aldehyde <=> trans-3-Chloro-2-propene-1-ol. trans-3-Chloro-2-propene-1-ol + NAD+ <=> trans-3-Chloroallyl aldehyde + NADH + H+ (R05233, EC 1.1.1.1). Catalysed by acetaldehyde dehydrogenase / alcohol dehydrogenase: A6J79_02320; alcohol dehydrogenase, propanol-preferring: A6J79_08630.
cis-3-Chloroallyl aldehyde <=> cis-3-Chloro-2-propene-1-ol. cis-3-Chloro-2-propene-1-ol + NAD+ <=> cis-3-Chloroallyl aldehyde + NADH + H+ (R05234, EC 1.1.1.1). Catalysed by acetaldehyde dehydrogenase / alcohol dehydrogenase: A6J79_02320; alcohol dehydrogenase, propanol-preferring: A6J79_08630.
4-Chlorocatechol <=> 5-Chloro-2-hydroxymuconic semialdehyde. 4-Chlorocatechol + Oxygen <=> 5-Chloro-2-hydroxymuconic semialdehyde (R05406, EC 1.13.11.2). Catalysed by catechol 2,3-dioxygenase: A6J79_09520.
(R)-Lipoate <=> Lipoyl-AMP. ATP + (R)-Lipoate <=> Diphosphate + Lipoyl-AMP (R07770, EC 6.3.1.20). Catalysed by lipoate---protein ligase: A6J79_08100.
scyllo-Inositol <=> 2,4,6/3,5-Pentahydroxycyclohexanone. scyllo-Inositol + NADP+ <=> 2,4,6/3,5-Pentahydroxycyclohexanone + NADPH + H+ (R09954, EC 1.1.1.-). Catalysed by scyllo-inositol 2-dehydrogenase (NADP+): A6J79_05980.
Maltose 6'-phosphate <=> Maltose. Maltose 6'-phosphate + H2O <=> Maltose + Orthophosphate (R10486, EC 3.1.3.90). Catalysed by maltose 6'-phosphate phosphatase: A6J79_03920.
L-Allothreonine <=> L-2-Amino-3-oxobutanoic acid. L-Allothreonine + NADP+ <=> L-2-Amino-3-oxobutanoic acid + NADPH + H+ (R10851, EC 1.1.1.381). Catalysed by 3-hydroxy acid dehydrogenase / malonic semialdehyde reductase: A6J79_06635.
(S)-2-Aminobutanoate <=> 2-Oxobutanoate. (S)-2-Aminobutanoate + 2-Oxoglutarate <=> 2-Oxobutanoate + L-Glutamate (R10991, EC 2.6.1.42). Catalysed by branched-chain amino acid aminotransferase: A6J79_05930.
(S)-2-Aminobutanoate <=> gamma-L-Glutamyl-L-2-aminobutyrate. ATP + L-Glutamate + (S)-2-Aminobutanoate <=> ADP + Orthophosphate + gamma-L-Glutamyl-L-2-aminobutyrate (R10993, EC 6.3.2.2). Catalysed by glutamate---cysteine ligase: A6J79_09880.
(R)-Lipoate <=> Enzyme N6-(lipoyl)lysine. ATP + (R)-Lipoate + [Lipoyl-carrier protein]-L-lysine <=> Protein N6-(lipoyl)lysine + AMP + Diphosphate (R11143, EC 6.3.1.20). Catalysed by lipoate---protein ligase: A6J79_08100.
Dextran <=> Isomaltose (R11309, EC 3.2.1.11). Catalysed by dextranase: A6J79_03765.
Acyl-[acyl-carrier protein] <=> Acyl phosphate. Acyl-[acyl-carrier protein] + Orthophosphate <=> Acyl phosphate + Acyl-carrier protein (R12240, EC 2.3.1.274). Catalysed by phosphate acyltransferase: A6J79_03115.
(R)-Lipoate <=> Lipoylprotein. ATP + (R)-Lipoate + Glycine cleavage system H <=> Lipoylprotein + AMP + Diphosphate (R12433, EC 6.3.1.20). Catalysed by lipoate---protein ligase: A6J79_08100.
Dihydrolipoate <=> Dihydrolipoyl-AMP. ATP + Dihydrolipoate <=> Dihydrolipoyl-AMP + Diphosphate (R12434). Catalysed by lipoate---protein ligase: A6J79_08100.
Acyl-[acyl-carrier protein] + Malonyl-[acyl-carrier protein] <=> 3-Oxoacyl-[acyl-carrier protein] + CO2 + Acyl-carrier protein (R02768, EC 2.3.1.179). Catalysed by 3-oxoacyl-[acyl-carrier-protein] synthase II: fabF.

Other genes on the map
atpF (A6J79_05325): F-type H+-transporting ATPase subunit b [K02109]
A6J79_05335: F0F1 ATP synthase subunit alpha [K02111; EC 7.1.2.2, 7.2.2.1]
atpD (A6J79_05345): F0F1 ATP synthase subunit beta [K02112; EC 7.1.2.2, 7.2.2.1]
A6J79_05670: glucosamine-6-phosphate deaminase [K02564; EC 3.5.99.6]
A6J79_02260: penicillin-binding protein [K03693]
A6J79_04135: penicillin-binding protein [K05366; EC 2.4.99.28, 3.4.16.4]
A6J79_03425: D-alanyl-D-alanine carboxypeptidase [K07258; EC 3.4.16.4]
A6J79_03430: D-alanyl-D-alanine carboxypeptidase [K07258; EC 3.4.16.4]
A6J79_03620: D-alanyl-D-alanine carboxypeptidase [K07260; EC 3.4.17.14]
A6J79_05175: hypothetical protein [K07260; EC 3.4.17.14]
A6J79_05195: hypothetical protein [K07260; EC 3.4.17.14]
A6J79_10460: hypothetical protein [K07260; EC 3.4.17.14]
A6J79_11285: hypothetical protein [K07260; EC 3.4.17.14]
A6J79_05205: pyridoxal phosphate-dependent aminotransferase [K08969; EC 2.6.1.117]
A6J79_04010: penicillin-binding protein [K12555; EC 2.4.99.28, 3.4.16.4]

Name of this pathway: Metabolic pathways - Streptococcus equinus
KEGG pathway seqi01100

Modules complete in this genome
Valine/isoleucine biosynthesis, pyruvate => valine / 2-oxobutanoate => isoleucine (M00019)
Serine biosynthesis, glycerate-3P => serine (M00020)
Cysteine biosynthesis, serine => cysteine (M00021)
Tryptophan biosynthesis, chorismate => tryptophan (M00023)
C10-C20 isoprenoid biosynthesis, bacteria (M00364)
Histidine biosynthesis, PRPP => histidine (M00026)
Ornithine biosynthesis, glutamate => ornithine (M00028)
De novo purine biosynthesis, PRPP + glutamine => IMP (M00048)
Adenine ribonucleotide biosynthesis, IMP => ADP,ATP (M00049)
Guanine ribonucleotide biosynthesis, IMP => GDP,GTP (M00050)
Pyrimidine ribonucleotide biosynthesis, UMP => UDP/UTP,CDP/CTP (M00052)
Deoxyribonucleotide biosynthesis, ADP/GDP/CDP/UDP => dATP/dGTP/dCTP/dUTP (M00053)
C1-unit interconversion, prokaryotes (M00140)
Citrate cycle, first carbon oxidation, oxaloacetate => 2-oxoglutarate (M00010)
Glycolysis, core module involving three-carbon compounds (M00002)
PRPP biosynthesis, ribose-5P => PRPP (M00005)
Glycolysis (Embden-Meyerhof pathway), glucose => pyruvate (M00001)
Proline biosynthesis, glutamate => proline (M00015)
Methionine biosynthesis, aspartate => homoserine => methionine (M00017)
Threonine biosynthesis, aspartate => homoserine => threonine (M00018)
Coenzyme A biosynthesis, pantothenate => CoA (M00120)
UDP-Glc biosynthesis, Glc => UDP-Glc (M00549)
Isoleucine biosynthesis, threonine => 2-oxobutanoate => isoleucine (M00570)
F-type ATPase, prokaryotes and chloroplasts (M00157)
Phosphate acetyltransferase-acetate kinase pathway, acetyl-CoA => acetate (M00579)
Leucine biosynthesis, 2-oxoisovalerate => 2-oxoisocaproate (M00432)
Fatty acid biosynthesis, elongation (M00083)
Pyruvate oxidation, pyruvate => acetyl-CoA (M00307)
Arginine biosynthesis, ornithine => arginine (M00844)
Glycogen degradation, glycogen => glucose-6P (M00855)
dTDP-L-Rha biosynthesis, Glc-1P => dTDP-L-Rha (M00793)
Glycogen biosynthesis, glucose-1P => glycogen/starch (M00854)
Pyrimidine deoxyribonucleotide biosynthesis, UDP => dTTP (M00938)
UDP-GlcNAc biosynthesis, prokaryotes, Fru-6P => UDP-GlcNAc (M00909)
UDP-MurNAc biosynthesis, Fru-6P => UDP-MurNAc (M00995)
PreQ1 biosynthesis, GTP => 7-Aminomethyl-7-deazaguanine (M00988)
UDP-Galf biosynthesis, UDP-Glc => UDP-Galf (M01004)
